AGORA2 Streptococcus pneumoniae GA62681: Purine catabolism
Organism: Streptococcus pneumoniae GA62681
7 reactions and 6 genes.

1. 5aizc decarboxylase (5AIZCDC), EC 4.1.1.21
   5-amino-1-(5-phospho-D-ribosyl)imidazole-4-carboxylate + proton => 5-amino-1-(5-phospho-D-ribosyl)imidazole + Carbon dioxide  (cytosol)
   Genes: (CN36_RS03755 and CN36_RS03750) or CN36_RS03755 or CN36_RS03750

2. Purine-Nucleoside Phosphorylase (Deoxyadenosine) (PUNP2), EC 2.4.2.1
   2-deoxyadenosine + hydrogenphosphate <=> 2-Deoxy-D-ribose 1-phosphate + Adenine  (cytosol)
   Genes: CN36_RS07065 or CN36_RS07080

3. Purine-Nucleoside Phosphorylase (Deoxyguanosine) (PUNP4), EC 2.4.2.1, 2.4.2.4
   Deoxyguanosine + hydrogenphosphate <=> 2-Deoxy-D-ribose 1-phosphate + Guanine  (cytosol)
   Genes: CN36_RS07080 or CN36_RS07065

4. Purine-Nucleoside Phosphorylase (Deoxyinosine) (PUNP6), EC 2.4.2.1, 2.4.2.4
   Deoxyinosine + hydrogenphosphate <=> 2-Deoxy-D-ribose 1-phosphate + Hypoxanthine  (cytosol)
   Genes: CN36_RS07065 or CN36_RS07080

5. Purine-Nucleoside Phosphorylase (Inosine) (PUNP5), EC 2.4.2.1, 2.4.2.15
   Inosine + hydrogenphosphate <=> Hypoxanthine + alpha-D-Ribose 1-phosphate  (cytosol)
   Genes: CN36_RS07080 or CN36_RS07065

6. Purine-Nucleoside Phosphorylase (Guanosine) (PUNP3), EC 2.4.2.1, 2.4.2.15
   Guanosine + hydrogenphosphate <=> Guanine + alpha-D-Ribose 1-phosphate  (cytosol)
   Genes: CN36_RS07065 or CN36_RS07080

7. xanthine phosphoribosyltransferase (XPPT), EC 2.4.2.22, 2.4.2.8
   5-Phospho-alpha-D-ribose 1-diphosphate + Xanthine => Diphosphate + Xanthosine 5-phosphate  (cytosol)
   Genes: CN36_RS13885 or CN36_RS11690